# Biosynthesis of secondary metabolites - Thermaerobacter sp. PB12/4term (part 1 of 2)
KEGG pathway thep01110
Organism: Thermaerobacter sp. PB12/4term (Prokaryotes > Bacteria > Clostridia > Thermaerobacter)
Projected from a reference pathway through KEGG orthologs, so not all of it need apply to this organism.
Class: Pathway map

Valine/isoleucine biosynthesis, pyruvate => valine / 2-oxobutanoate => isoleucine (module M00019, complete in this genome)
(1) Pyruvate <=> (S)-2-Acetolactate. (S)-2-Acetolactate + CO2 <=> 2 Pyruvate (R00226, EC 2.2.1.6). Catalysed by acetolactate synthase I/II/III large subunit: DYI95_008900; acetolactate synthase I/III small subunit: ilvN (DYI95_008865).
(2) (S)-2-Acetolactate <=> 3-Hydroxy-3-methyl-2-oxobutanoic acid (R05071, EC 1.1.1.86). Catalysed by ketol-acid reductoisomerase: ilvC (DYI95_008870).
(3) 3-Hydroxy-3-methyl-2-oxobutanoic acid <=> (R)-2,3-Dihydroxy-3-methylbutanoate. (R)-2,3-Dihydroxy-3-methylbutanoate + NADP+ <=> 3-Hydroxy-3-methyl-2-oxobutanoic acid + NADPH + H+ (R04440, EC 1.1.1.86). Catalysed by ketol-acid reductoisomerase: ilvC.
Alternative to steps 2-3: (S)-2-Acetolactate => (R)-2,3-Dihydroxy-3-methylbutanoate. (R)-2,3-Dihydroxy-3-methylbutanoate + NADP+ <=> (S)-2-Acetolactate + NADPH + H+ (R04439, EC 1.1.1.86). Catalysed by ketol-acid reductoisomerase: ilvC.
(4) (R)-2,3-Dihydroxy-3-methylbutanoate <=> 3-Methyl-2-oxobutanoic acid. (R)-2,3-Dihydroxy-3-methylbutanoate <=> 3-Methyl-2-oxobutanoic acid + H2O (R04441, EC 4.2.1.9). Catalysed by dihydroxy-acid dehydratase: ilvD (DYI95_008895).
(5) 3-Methyl-2-oxobutanoic acid <=> L-Valine. L-Valine + 2-Oxoglutarate <=> 3-Methyl-2-oxobutanoic acid + L-Glutamate (R01214, EC 2.6.1.42). Catalysed by branched-chain amino acid aminotransferase: ilvE (DYI95_010710).
(6) New starting compound: 2-Oxobutanoate <=> (S)-2-Aceto-2-hydroxybutanoate. Pyruvate + 2-Oxobutanoate <=> (S)-2-Aceto-2-hydroxybutanoate + CO2 (R08648, EC 2.2.1.6). Catalysed by acetolactate synthase I/II/III large subunit: DYI95_008900; acetolactate synthase I/III small subunit: ilvN.
(7) (S)-2-Aceto-2-hydroxybutanoate <=> (R)-3-Hydroxy-3-methyl-2-oxopentanoate (R05069, EC 1.1.1.86). Catalysed by ketol-acid reductoisomerase: ilvC.
(8) (R)-3-Hydroxy-3-methyl-2-oxopentanoate <=> (R)-2,3-Dihydroxy-3-methylpentanoate. (R)-2,3-Dihydroxy-3-methylpentanoate + NADP+ <=> (R)-3-Hydroxy-3-methyl-2-oxopentanoate + NADPH + H+ (R05068, EC 1.1.1.86). Catalysed by ketol-acid reductoisomerase: ilvC.
(9) (R)-2,3-Dihydroxy-3-methylpentanoate <=> (S)-3-Methyl-2-oxopentanoic acid. (R)-2,3-Dihydroxy-3-methylpentanoate <=> (S)-3-Methyl-2-oxopentanoic acid + H2O (R05070, EC 4.2.1.9). Catalysed by dihydroxy-acid dehydratase: ilvD.
(10) (S)-3-Methyl-2-oxopentanoic acid <=> L-Isoleucine. L-Isoleucine + 2-Oxoglutarate <=> (S)-3-Methyl-2-oxopentanoic acid + L-Glutamate (R02199, EC 2.6.1.42). Catalysed by branched-chain amino acid aminotransferase: ilvE.

Lysine biosynthesis, DAP aminotransferase pathway, aspartate => lysine (module M00527, complete in this genome)
(1) L-Aspartate <=> 4-Phospho-L-aspartate. ATP + L-Aspartate <=> ADP + 4-Phospho-L-aspartate (R00480, EC 2.7.2.4). Catalysed by aspartate kinase: DYI95_001670, dapG (DYI95_005145).
(2) 4-Phospho-L-aspartate <=> L-Aspartate 4-semialdehyde. L-Aspartate 4-semialdehyde + Orthophosphate + NADP+ <=> 4-Phospho-L-aspartate + NADPH + H+ (R02291, EC 1.2.1.11). Catalysed by aspartate-semialdehyde dehydrogenase: DYI95_005140.
(3) L-Aspartate 4-semialdehyde <=> (2S,4S)-4-Hydroxy-2,3,4,5-tetrahydrodipicolinate. L-Aspartate 4-semialdehyde + Pyruvate <=> (2S,4S)-4-Hydroxy-2,3,4,5-tetrahydrodipicolinate + H2O (R10147, EC 4.3.3.7). Catalysed by 4-hydroxy-tetrahydrodipicolinate synthase: dapA (DYI95_005150).
(4) (2S,4S)-4-Hydroxy-2,3,4,5-tetrahydrodipicolinate <=> 2,3,4,5-Tetrahydrodipicolinate. 2,3,4,5-Tetrahydrodipicolinate + NAD+ + H2O <=> (2S,4S)-4-Hydroxy-2,3,4,5-tetrahydrodipicolinate + NADH + H+ (R04198, EC 1.17.1.8). Catalysed by 4-hydroxy-tetrahydrodipicolinate reductase: dapB (DYI95_005125). Alternatively: 2,3,4,5-Tetrahydrodipicolinate + NADP+ + H2O <=> (2S,4S)-4-Hydroxy-2,3,4,5-tetrahydrodipicolinate + NADPH + H+ (R04199, EC 1.17.1.8). Catalysed by 4-hydroxy-tetrahydrodipicolinate reductase: dapB.
(5) 2,3,4,5-Tetrahydrodipicolinate <=> LL-2,6-Diaminoheptanedioate. LL-2,6-Diaminoheptanedioate + 2-Oxoglutarate <=> 2,3,4,5-Tetrahydrodipicolinate + L-Glutamate + H2O (R07613, EC 2.6.1.83). Catalysed by LL-diaminopimelate aminotransferase: DYI95_004540.
(6) LL-2,6-Diaminoheptanedioate <=> meso-2,6-Diaminoheptanedioate (R02735, EC 5.1.1.7). Catalysed by diaminopimelate epimerase: DYI95_004535.
(7) meso-2,6-Diaminoheptanedioate <=> L-Lysine. meso-2,6-Diaminoheptanedioate <=> L-Lysine + CO2 (R00451, EC 4.1.1.20). Catalysed by diaminopimelate decarboxylase: lysA (DYI95_008455).

Shikimate pathway, phosphoenolpyruvate + erythrose-4P => chorismate (module M00022, complete in this genome)
(1) Phosphoenolpyruvate + D-Erythrose 4-phosphate <=> 2-Dehydro-3-deoxy-D-arabino-heptonate 7-phosphate. Phosphoenolpyruvate + D-Erythrose 4-phosphate + H2O <=> 2-Dehydro-3-deoxy-D-arabino-heptonate 7-phosphate + Orthophosphate (R01826, EC 2.5.1.54). Catalysed by 3-deoxy-7-phosphoheptulonate synthase: aroF (DYI95_000930).
(2) 2-Dehydro-3-deoxy-D-arabino-heptonate 7-phosphate <=> 3-Dehydroquinate. 2-Dehydro-3-deoxy-D-arabino-heptonate 7-phosphate <=> 3-Dehydroquinate + Orthophosphate (R03083, EC 4.2.3.4). Catalysed by shikimate kinase / 3-dehydroquinate synthase: aroB (DYI95_000905).
(3) 3-Dehydroquinate <=> 3-Dehydroshikimate. 3-Dehydroquinate <=> 3-Dehydroshikimate + H2O (R03084, EC 4.2.1.10). Catalysed by 3-dehydroquinate dehydratase II: aroQ (DYI95_000900).
(4) 3-Dehydroshikimate <=> Shikimate. Shikimate + NADP+ <=> 3-Dehydroshikimate + NADPH + H+ (R02413, EC 1.1.1.25). Catalysed by shikimate dehydrogenase: DYI95_000915.
(5) Shikimate <=> Shikimate 3-phosphate. ATP + Shikimate <=> ADP + Shikimate 3-phosphate (R02412, EC 2.7.1.71). Catalysed by shikimate kinase / 3-dehydroquinate synthase: aroB.
(6) Shikimate 3-phosphate <=> 5-O-(1-Carboxyvinyl)-3-phosphoshikimate. Phosphoenolpyruvate + Shikimate 3-phosphate <=> Orthophosphate + 5-O-(1-Carboxyvinyl)-3-phosphoshikimate (R03460, EC 2.5.1.19). Catalysed by 3-phosphoshikimate 1-carboxyvinyltransferase: aroA (DYI95_000920).
(7) 5-O-(1-Carboxyvinyl)-3-phosphoshikimate <=> Chorismate. 5-O-(1-Carboxyvinyl)-3-phosphoshikimate <=> Chorismate + Orthophosphate (R01714, EC 4.2.3.5). Catalysed by chorismate synthase: aroC (DYI95_000910).

Tryptophan biosynthesis, chorismate => tryptophan (module M00023, complete in this genome)
(1) Chorismate <=> Anthranilate. Chorismate + Ammonia <=> Anthranilate + Pyruvate + H2O (R00985, EC 4.1.3.27). Catalysed by anthranilate synthase component I: DYI95_007295; anthranilate synthase component II: DYI95_007290. Alternatively: Chorismate + L-Glutamine <=> Anthranilate + Pyruvate + L-Glutamate (R00986, EC 4.1.3.27). Catalysed by anthranilate synthase component I: DYI95_007295; anthranilate synthase component II: DYI95_007290.
(2) Anthranilate <=> N-(5-Phospho-D-ribosyl)anthranilate. N-(5-Phospho-D-ribosyl)anthranilate + Diphosphate <=> Anthranilate + 5-Phospho-alpha-D-ribose 1-diphosphate (R01073, EC 2.4.2.18). Catalysed by anthranilate phosphoribosyltransferase: trpD (DYI95_007285).
(3) N-(5-Phospho-D-ribosyl)anthranilate <=> 1-(2-Carboxyphenylamino)-1-deoxy-D-ribulose 5-phosphate (R03509, EC 5.3.1.24). Catalysed by phosphoribosylanthranilate isomerase: DYI95_007275.
(4) 1-(2-Carboxyphenylamino)-1-deoxy-D-ribulose 5-phosphate <=> Indoleglycerol phosphate. 1-(2-Carboxyphenylamino)-1-deoxy-D-ribulose 5-phosphate <=> Indoleglycerol phosphate + CO2 + H2O (R03508, EC 4.1.1.48). Catalysed by indole-3-glycerol phosphate synthase: DYI95_007280.
(5) Indoleglycerol phosphate <=> L-Tryptophan. L-Serine + Indoleglycerol phosphate <=> L-Tryptophan + D-Glyceraldehyde 3-phosphate + H2O (R02722, EC 4.2.1.20). Catalysed by tryptophan synthase alpha chain: DYI95_007265; tryptophan synthase beta chain: trpB (DYI95_007270).

Glyoxylate cycle (module M00012, complete in this genome)
(1) Acetyl-CoA + Oxaloacetate <=> Citrate. Citrate + CoA <=> Acetyl-CoA + H2O + Oxaloacetate (R00351, EC 2.3.3.1). Catalysed by citrate synthase: DYI95_006475, mmgD (DYI95_009890).
(2) Citrate <=> cis-Aconitate. Citrate <=> cis-Aconitate + H2O (R01325, EC 4.2.1.3). Catalysed by aconitate hydratase: DYI95_008350.
(3) cis-Aconitate <=> Isocitrate. Isocitrate <=> cis-Aconitate + H2O (R01900, EC 4.2.1.3). Catalysed by aconitate hydratase: DYI95_008350.
(4) Isocitrate <=> Glyoxylate. Isocitrate <=> Succinate + Glyoxylate (R00479, EC 4.1.3.1). Catalysed by isocitrate/methylisocitrate lyase: aceA (DYI95_008860).
(5) Acetyl-CoA + Glyoxylate <=> (S)-Malate. (S)-Malate + CoA <=> Acetyl-CoA + H2O + Glyoxylate (R00472, EC 2.3.3.9). Catalysed by malate synthase: DYI95_006955.
(6) (S)-Malate <=> Oxaloacetate. (S)-Malate + NAD+ <=> Oxaloacetate + NADH + H+ (R00342, EC 1.1.1.37). Catalysed by malate dehydrogenase: mdh (DYI95_006310).

Threonine biosynthesis, aspartate => homoserine => threonine (module M00018, complete in this genome)
(1) L-Aspartate <=> 4-Phospho-L-aspartate. Reaction R00480 (DYI95_001670, dapG), as in step 1 of module M00527.
(2) 4-Phospho-L-aspartate <=> L-Aspartate 4-semialdehyde. Reaction R02291 (DYI95_005140), as in step 2 of module M00527.
(3) L-Aspartate 4-semialdehyde <=> L-Homoserine. L-Homoserine + NAD+ <=> L-Aspartate 4-semialdehyde + NADH + H+ (R01773, EC 1.1.1.3). Catalysed by homoserine dehydrogenase: DYI95_006400. Alternatively: L-Homoserine + NADP+ <=> L-Aspartate 4-semialdehyde + NADPH + H+ (R01775, EC 1.1.1.3). Catalysed by homoserine dehydrogenase: DYI95_006400.
(4) L-Homoserine <=> O-Phospho-L-homoserine. ATP + L-Homoserine <=> ADP + O-Phospho-L-homoserine (R01771, EC 2.7.1.39). Catalysed by homoserine kinase: thrB (DYI95_008760).
(5) O-Phospho-L-homoserine <=> L-Threonine. O-Phospho-L-homoserine + H2O <=> L-Threonine + Orthophosphate (R01466, EC 4.2.3.1). Catalysed by threonine synthase: DYI95_008765.

Pantothenate biosynthesis, valine/L-aspartate => pantothenate (module M00119, complete in this genome)
(1) L-Valine <=> 3-Methyl-2-oxobutanoic acid. Reaction R01214 (ilvE), as in step 5 of module M00019.
(2) 3-Methyl-2-oxobutanoic acid <=> 2-Dehydropantoate. 5,10-Methylenetetrahydrofolate + 3-Methyl-2-oxobutanoic acid + H2O <=> Tetrahydrofolate + 2-Dehydropantoate (R01226, EC 2.1.2.11). Catalysed by 3-methyl-2-oxobutanoate hydroxymethyltransferase: panB (DYI95_001620).
(3) 2-Dehydropantoate <=> (R)-Pantoate. (R)-Pantoate + NADP+ <=> 2-Dehydropantoate + NADPH + H+ (R02472, EC 1.1.1.169). Catalysed by 2-dehydropantoate 2-reductase: DYI95_005510, DYI95_006715.
(4) New starting compound: L-Aspartate <=> beta-Alanine. L-Aspartate <=> beta-Alanine + CO2 (R00489, EC 4.1.1.11). Catalysed by aspartate 1-decarboxylase: DYI95_003740.
(5) (R)-Pantoate + beta-Alanine <=> Pantothenate. ATP + (R)-Pantoate + beta-Alanine <=> AMP + Diphosphate + Pantothenate (R02473, EC 6.3.2.1). Catalysed by pantoate--beta-alanine ligase: DYI95_001625.

Leucine biosynthesis, 2-oxoisovalerate => 2-oxoisocaproate (module M00432, complete in this genome)
(1) 3-Methyl-2-oxobutanoic acid + Acetyl-CoA <=> alpha-Isopropylmalate. alpha-Isopropylmalate + CoA <=> Acetyl-CoA + 3-Methyl-2-oxobutanoic acid + H2O (R01213, EC 2.3.3.13). Catalysed by 2-isopropylmalate synthase: DYI95_007165, DYI95_008875.
(2) alpha-Isopropylmalate <=> (2R,3S)-3-Isopropylmalate. alpha-Isopropylmalate <=> 2-Isopropylmaleate + H2O (R03968, EC 4.2.1.33). Catalysed by 3-isopropylmalate/(R)-2-methylmalate dehydratase large subunit: leuC (DYI95_008880); 3-isopropylmalate/(R)-2-methylmalate dehydratase small subunit: DYI95_008885. Then: (2R,3S)-3-Isopropylmalate <=> 2-Isopropylmaleate + H2O (R04001, EC 4.2.1.33). Catalysed by 3-isopropylmalate/(R)-2-methylmalate dehydratase large subunit: leuC; 3-isopropylmalate/(R)-2-methylmalate dehydratase small subunit: DYI95_008885.
(3) (2R,3S)-3-Isopropylmalate => 4-Methyl-2-oxopentanoate. (2R,3S)-3-Isopropylmalate + NAD+ <=> (2S)-2-Isopropyl-3-oxosuccinate + NADH + H+ (R04426, EC 1.1.1.85). Catalysed by 3-isopropylmalate dehydrogenase: leuB (DYI95_008890). Then: 4-Methyl-2-oxopentanoate + CO2 <=> (2S)-2-Isopropyl-3-oxosuccinate (R01652). Non-enzymatic.

Cysteine biosynthesis, serine => cysteine (module M00021, complete in this genome)
(1) L-Serine <=> O-Acetyl-L-serine. L-Serine + Acetyl-CoA <=> O-Acetyl-L-serine + CoA (R00586, EC 2.3.1.30). Catalysed by serine O-acetyltransferase: cysE (DYI95_011610).
(2) O-Acetyl-L-serine + Hydrogen sulfide <=> L-Cysteine. O-Acetyl-L-serine + Hydrogen sulfide <=> L-Cysteine + Acetate (R00897, EC 2.5.1.47). Catalysed by cysteine synthase: cysK (DYI95_004205).

Histidine biosynthesis, PRPP => histidine (module M00026, partly present)
(1) 5-Phospho-alpha-D-ribose 1-diphosphate <=> 1-(5-Phospho-D-ribosyl)-ATP. 1-(5-Phospho-D-ribosyl)-ATP + Diphosphate <=> ATP + 5-Phospho-alpha-D-ribose 1-diphosphate (R01071, EC 2.4.2.17). Catalysed by ATP phosphoribosyltransferase: DYI95_002765; ATP phosphoribosyltransferase regulatory subunit: DYI95_002770.
(2) 1-(5-Phospho-D-ribosyl)-ATP <=> Phosphoribosyl-AMP. 1-(5-Phospho-D-ribosyl)-ATP + H2O <=> Phosphoribosyl-AMP + Diphosphate (R04035, EC 3.6.1.31). Catalysed by phosphoribosyl-AMP cyclohydrolase / phosphoribosyl-ATP pyrophosphohydrolase: DYI95_002735; phosphoribosyl-ATP pyrophosphohydrolase / phosphoribosyl-AMP cyclohydrolase / histidinol dehydrogenase: hisD (DYI95_002760).
(3) Phosphoribosyl-AMP <=> 5-(5-Phospho-D-ribosylaminoformimino)-1-(5-phosphoribosyl)-imidazole-4-carboxamide. Phosphoribosyl-AMP + H2O <=> 5-(5-Phospho-D-ribosylaminoformimino)-1-(5-phosphoribosyl)-imidazole-4-carboxamide (R04037, EC 3.5.4.19). Catalysed by phosphoribosyl-AMP cyclohydrolase / phosphoribosyl-ATP pyrophosphohydrolase: DYI95_002735; phosphoribosyl-ATP pyrophosphohydrolase / phosphoribosyl-AMP cyclohydrolase / histidinol dehydrogenase: hisD.
(4) 5-(5-Phospho-D-ribosylaminoformimino)-1-(5-phosphoribosyl)-imidazole-4-carboxamide <=> N-(5'-Phospho-D-1'-ribulosylformimino)-5-amino-1-(5''-phospho-D-ribosyl)-4-imidazolecarboxamide (R04640, EC 5.3.1.16). Catalysed by phosphoribosylformimino-5-aminoimidazole carboxamide ribotide isomerase: hisA (DYI95_002745).
(5) N-(5'-Phospho-D-1'-ribulosylformimino)-5-amino-1-(5''-phospho-D-ribosyl)-4-imidazolecarboxamide <=> D-erythro-1-(Imidazol-4-yl)glycerol 3-phosphate. N-(5'-Phospho-D-1'-ribulosylformimino)-5-amino-1-(5''-phospho-D-ribosyl)-4-imidazolecarboxamide + L-Glutamine <=> D-erythro-1-(Imidazol-4-yl)glycerol 3-phosphate + 1-(5'-Phosphoribosyl)-5-amino-4-imidazolecarboxamide + L-Glutamate (R04558, EC 4.3.2.10). Catalysed by imidazole glycerol-phosphate synthase subunit HisF: hisF (DYI95_002740); imidazole glycerol-phosphate synthase subunit HisH: hisH (DYI95_002750).
(6) D-erythro-1-(Imidazol-4-yl)glycerol 3-phosphate <=> 3-(Imidazol-4-yl)-2-oxopropyl phosphate. D-erythro-1-(Imidazol-4-yl)glycerol 3-phosphate <=> 3-(Imidazol-4-yl)-2-oxopropyl phosphate + H2O (R03457, EC 4.2.1.19). Catalysed by imidazoleglycerol-phosphate dehydratase: DYI95_002755.
(7) 3-(Imidazol-4-yl)-2-oxopropyl phosphate <=> L-Histidinol phosphate. Reaction R03243. No gene is listed for this step.
(8) L-Histidinol phosphate <=> L-Histidinol. L-Histidinol phosphate + H2O <=> L-Histidinol + Orthophosphate (R03013, EC 3.1.3.15). Catalysed by histidinol-phosphatase (PHP family): DYI95_002620.
(9) L-Histidinol <=> L-Histidinal. L-Histidinol + NAD+ <=> L-Histidinal + NADH + H+ (R03012, EC 1.1.1.23). Catalysed by phosphoribosyl-ATP pyrophosphohydrolase / phosphoribosyl-AMP cyclohydrolase / histidinol dehydrogenase: hisD.
(10) L-Histidinal <=> L-Histidine. L-Histidinal + H2O + NAD+ <=> L-Histidine + NADH + H+ (R01163, EC 1.1.1.23). Catalysed by phosphoribosyl-ATP pyrophosphohydrolase / phosphoribosyl-AMP cyclohydrolase / histidinol dehydrogenase: hisD.

Riboflavin biosynthesis, plants and bacteria, GTP => riboflavin/FMN/FAD (module M00125, partly present)
(1) GTP <=> 2,5-Diamino-6-(5-phospho-D-ribosylamino)pyrimidin-4(3H)-one. GTP + 4 H2O <=> Formate + 2,5-Diamino-6-(5-phospho-D-ribosylamino)pyrimidin-4(3H)-one + 2 Orthophosphate (R00425, EC 3.5.4.25). Catalysed by 3,4-dihydroxy 2-butanone 4-phosphate synthase / GTP cyclohydrolase II: ribB (DYI95_007090).
(2) 2,5-Diamino-6-(5-phospho-D-ribosylamino)pyrimidin-4(3H)-one <=> 5-Amino-6-(5'-phosphoribosylamino)uracil. 2,5-Diamino-6-(5-phospho-D-ribosylamino)pyrimidin-4(3H)-one + H2O <=> 5-Amino-6-(5'-phosphoribosylamino)uracil + Ammonia (R03459, EC 3.5.4.26). Catalysed by diaminohydroxyphosphoribosylaminopyrimidine deaminase / 5-amino-6-(5-phosphoribosylamino)uracil reductase: ribD (DYI95_009840).
(3) 5-Amino-6-(5'-phosphoribosylamino)uracil <=> 5-Amino-6-(5'-phospho-D-ribitylamino)uracil. 5-Amino-6-(5'-phospho-D-ribitylamino)uracil + NADP+ <=> 5-Amino-6-(5'-phosphoribosylamino)uracil + NADPH + H+ (R03458, EC 1.1.1.193). Catalysed by diaminohydroxyphosphoribosylaminopyrimidine deaminase / 5-amino-6-(5-phosphoribosylamino)uracil reductase: ribD.
(4) 5-Amino-6-(5'-phospho-D-ribitylamino)uracil <=> 5-Amino-6-(1-D-ribitylamino)uracil. 5-Amino-6-(5'-phospho-D-ribitylamino)uracil + H2O <=> 5-Amino-6-(1-D-ribitylamino)uracil + Orthophosphate (R07280, EC 3.1.3.104). Catalysed by 5-amino-6-(5-phospho-D-ribitylamino)uracil phosphatase: DYI95_000730.
(5) New starting compound: D-Ribulose 5-phosphate <=> L-3,4-Dihydroxybutan-2-one 4-phosphate. D-Ribulose 5-phosphate <=> L-3,4-Dihydroxybutan-2-one 4-phosphate + Formate (R07281, EC 4.1.99.12). Catalysed by 3,4-dihydroxy 2-butanone 4-phosphate synthase / GTP cyclohydrolase II: ribB.
(6) 5-Amino-6-(1-D-ribitylamino)uracil + L-3,4-Dihydroxybutan-2-one 4-phosphate <=> 6,7-Dimethyl-8-(D-ribityl)lumazine. 5-Amino-6-(1-D-ribitylamino)uracil + L-3,4-Dihydroxybutan-2-one 4-phosphate <=> 6,7-Dimethyl-8-(D-ribityl)lumazine + 2 H2O + Orthophosphate (R04457, EC 2.5.1.78). Catalysed by 6,7-dimethyl-8-ribityllumazine synthase: DYI95_007085, DYI95_009835.
(7) 6,7-Dimethyl-8-(D-ribityl)lumazine <=> Riboflavin. Reaction R00066. No gene is listed for this step.
(8) Riboflavin <=> FMN. ATP + Riboflavin <=> ADP + FMN (R00549, EC 2.7.1.26). Catalysed by riboflavin kinase / FMN adenylyltransferase: DYI95_005090.
(9) FMN <=> FAD. ATP + FMN <=> Diphosphate + FAD (R00161, EC 2.7.7.2). Catalysed by riboflavin kinase / FMN adenylyltransferase: DYI95_005090.

Heme biosynthesis, plants and bacteria, glutamate => heme (module M00121, partly present)
(1) L-Glutamate <=> L-Glutamyl-tRNA(Glu). Reaction R05578. No gene is listed for this step.
(2) L-Glutamyl-tRNA(Glu) <=> (S)-4-Amino-5-oxopentanoate. L-Glutamyl-tRNA(Glu) + NADPH + H+ <=> (S)-4-Amino-5-oxopentanoate + tRNA(Glu) + NADP+ (R04109, EC 1.2.1.70). Catalysed by glutamyl-tRNA reductase: DYI95_006285.
(3) (S)-4-Amino-5-oxopentanoate <=> 5-Aminolevulinate. 5-Aminolevulinate <=> (S)-4-Amino-5-oxopentanoate (R02272, EC 5.4.3.8). Catalysed by glutamate-1-semialdehyde 2,1-aminomutase: hemL (DYI95_011230).
(4) 5-Aminolevulinate <=> Porphobilinogen. 2 5-Aminolevulinate <=> Porphobilinogen + 2 H2O (R00036, EC 4.2.1.24). Catalysed by porphobilinogen synthase: hemB (DYI95_006265).
(5) Porphobilinogen <=> Hydroxymethylbilane. 4 Porphobilinogen + H2O <=> Hydroxymethylbilane + 4 Ammonia (R00084, EC 2.5.1.61). Catalysed by hydroxymethylbilane synthase: hemC (DYI95_006275).
(6) Hydroxymethylbilane <=> Uroporphyrinogen III. Hydroxymethylbilane <=> Uroporphyrinogen III + H2O (R03165, EC 4.2.1.75). Catalysed by uroporphyrinogen III methyltransferase / synthase: DYI95_006270.
(7) Uroporphyrinogen III <=> Coproporphyrinogen III. Uroporphyrinogen III <=> Coproporphyrinogen III + 4 CO2 (R03197, EC 4.1.1.37). Catalysed by uroporphyrinogen decarboxylase: hemE (DYI95_001585).
(8) Coproporphyrinogen III <=> Protoporphyrinogen IX. Reaction R03220 or R06895. No gene is listed for this step.
(9) Protoporphyrinogen IX <=> Protoporphyrin. Protoporphyrinogen IX + 3 Oxygen <=> Protoporphyrin + 3 Hydrogen peroxide (R03222, EC 1.3.3.4). Catalysed by protoporphyrinogen/coproporphyrinogen III oxidase: hemG (DYI95_003775).
(10) Protoporphyrin <=> Heme. Protoporphyrin + Fe2+ <=> Heme + 2 H+ (R00310, EC 4.98.1.1). Catalysed by protoporphyrin/coproporphyrin ferrochelatase: DYI95_003770.

C5 isoprenoid biosynthesis, non-mevalonate pathway (module M00096, partly present)
(1) D-Glyceraldehyde 3-phosphate + Pyruvate <=> 1-Deoxy-D-xylulose 5-phosphate. Pyruvate + D-Glyceraldehyde 3-phosphate <=> 1-Deoxy-D-xylulose 5-phosphate + CO2 (R05636, EC 2.2.1.7). Catalysed by 1-deoxy-D-xylulose-5-phosphate synthase: dxs (DYI95_005810).
(2) 1-Deoxy-D-xylulose 5-phosphate <=> 2-C-Methyl-D-erythritol 4-phosphate. 2-C-Methyl-D-erythritol 4-phosphate + NADP+ <=> 1-Deoxy-D-xylulose 5-phosphate + NADPH + H+ (R05688, EC 1.1.1.267). Catalysed by 1-deoxy-D-xylulose-5-phosphate reductoisomerase: DYI95_005020.
(3) 2-C-Methyl-D-erythritol 4-phosphate <=> 4-(Cytidine 5'-diphospho)-2-C-methyl-D-erythritol. 2-C-Methyl-D-erythritol 4-phosphate + CTP <=> 4-(Cytidine 5'-diphospho)-2-C-methyl-D-erythritol + Diphosphate (R05633, EC 2.7.7.60). Catalysed by 2-C-methyl-D-erythritol 4-phosphate cytidylyltransferase / 2-C-methyl-D-erythritol 2,4-cyclodiphosphate synthase: DYI95_011620.
(4) 4-(Cytidine 5'-diphospho)-2-C-methyl-D-erythritol <=> 2-Phospho-4-(cytidine 5'-diphospho)-2-C-methyl-D-erythritol. 4-(Cytidine 5'-diphospho)-2-C-methyl-D-erythritol + ATP <=> 2-Phospho-4-(cytidine 5'-diphospho)-2-C-methyl-D-erythritol + ADP (R05634, EC 2.7.1.148). Catalysed by 4-diphosphocytidyl-2-C-methyl-D-erythritol kinase: ispE (DYI95_000235).
(5) 2-Phospho-4-(cytidine 5'-diphospho)-2-C-methyl-D-erythritol <=> 2-C-Methyl-D-erythritol 2,4-cyclodiphosphate. 2-Phospho-4-(cytidine 5'-diphospho)-2-C-methyl-D-erythritol <=> 2-C-Methyl-D-erythritol 2,4-cyclodiphosphate + CMP (R05637, EC 4.6.1.12). Catalysed by 2-C-methyl-D-erythritol 4-phosphate cytidylyltransferase / 2-C-methyl-D-erythritol 2,4-cyclodiphosphate synthase: DYI95_011620.
(6) 2-C-Methyl-D-erythritol 2,4-cyclodiphosphate <=> 1-Hydroxy-2-methyl-2-butenyl 4-diphosphate. 2-C-Methyl-D-erythritol 2,4-cyclodiphosphate + 2 Reduced ferredoxin <=> 1-Hydroxy-2-methyl-2-butenyl 4-diphosphate + H2O + 2 Oxidized ferredoxin (R08689, EC 1.17.7.1). Catalysed by (E)-4-hydroxy-3-methylbut-2-enyl-diphosphate synthase: ispG (DYI95_005030). Alternatively: 1-Hydroxy-2-methyl-2-butenyl 4-diphosphate + H2O + Oxidized flavodoxin <=> 2-C-Methyl-D-erythritol 2,4-cyclodiphosphate + Reduced flavodoxin (R10859, EC 1.17.7.3). Catalysed by (E)-4-hydroxy-3-methylbut-2-enyl-diphosphate synthase: ispG.
(7) 1-Hydroxy-2-methyl-2-butenyl 4-diphosphate <=> Isopentenyl diphosphate. 1-Hydroxy-2-methyl-2-butenyl 4-diphosphate + 2 Reduced ferredoxin + 2 H+ <=> Isopentenyl diphosphate + 2 Oxidized ferredoxin + H2O (R05884, EC 1.17.7.4). Catalysed by 4-hydroxy-3-methylbut-2-en-1-yl diphosphate reductase: DYI95_003750.
(8) Isopentenyl diphosphate <=> Dimethylallyl diphosphate. Reaction R01123. No gene is listed for this step.

Menaquinone biosynthesis, chorismate (+ polyprenyl-PP) => menaquinol (module M00116, partly present)
(1) Chorismate <=> Isochorismate (R01717, EC 5.4.4.2). Catalysed by menaquinone-specific isochorismate synthase: DYI95_008055.
(2) Isochorismate <=> 2-Succinyl-5-enolpyruvyl-6-hydroxy-3-cyclohexene-1-carboxylate. Isochorismate + 2-Oxoglutarate <=> 2-Succinyl-5-enolpyruvyl-6-hydroxy-3-cyclohexene-1-carboxylate + CO2 (R08165, EC 2.2.1.9). Catalysed by 2-succinyl-5-enolpyruvyl-6-hydroxy-3-cyclohexene-1-carboxylate synthase: menD (DYI95_008050).
(3) 2-Succinyl-5-enolpyruvyl-6-hydroxy-3-cyclohexene-1-carboxylate <=> (1R,6R)-6-Hydroxy-2-succinylcyclohexa-2,4-diene-1-carboxylate. Reaction R08166. No gene is listed for this step.
(4) (1R,6R)-6-Hydroxy-2-succinylcyclohexa-2,4-diene-1-carboxylate <=> 2-Succinylbenzoate. 2-Succinylbenzoate + H2O <=> (1R,6R)-6-Hydroxy-2-succinylcyclohexa-2,4-diene-1-carboxylate (R04031, EC 4.2.1.113). Catalysed by o-succinylbenzoate synthase: menC (DYI95_002160).
(5) 2-Succinylbenzoate <=> 2-Succinylbenzoyl-CoA. ATP + 2-Succinylbenzoate + CoA <=> AMP + Diphosphate + 2-Succinylbenzoyl-CoA (R04030, EC 6.2.1.26). Catalysed by o-succinylbenzoate---CoA ligase: menE (DYI95_007985).
(6) 2-Succinylbenzoyl-CoA <=> 1,4-Dihydroxy-2-naphthoyl-CoA. 2-Succinylbenzoyl-CoA <=> 1,4-Dihydroxy-2-naphthoyl-CoA + H2O (R07263, EC 4.1.3.36). Catalysed by naphthoate synthase: menB (DYI95_008045).
(7) 1,4-Dihydroxy-2-naphthoyl-CoA <=> 1,4-Dihydroxy-2-naphthoate. Reaction R07262. No gene is listed for this step.
(8) 1,4-Dihydroxy-2-naphthoate + all-trans-Polyprenyl diphosphate <=> Demethylmenaquinol. all-trans-Polyprenyl diphosphate + 1,4-Dihydroxy-2-naphthoate <=> Demethylmenaquinol + Diphosphate + CO2 (R10757, EC 2.5.1.74). Catalysed by 1,4-dihydroxy-2-naphthoate polyprenyltransferase: menA (DYI95_008060).
(9) Demethylmenaquinol <=> Menaquinol. Demethylmenaquinol + S-Adenosyl-L-methionine <=> Menaquinol + S-Adenosyl-L-homocysteine (R09736, EC 2.1.1.163). Catalysed by demethylmenaquinone methyltransferase / 2-methoxy-6-polyprenyl-1,4-benzoquinol methylase: DYI95_006290.

Ornithine-ammonia cycle (module M00978, partly present)
(1) Ammonia <=> L-Glutamine. ATP + L-Glutamate + Ammonia <=> ADP + Orthophosphate + L-Glutamine (R00253, EC 6.3.1.2). Catalysed by glutamine synthetase: DYI95_002000, glnA (DYI95_002910).
(2) L-Glutamine <=> Carbamoyl phosphate. 2 ATP + L-Glutamine + HCO3- + H2O <=> 2 ADP + Orthophosphate + L-Glutamate + Carbamoyl phosphate (R00575, EC 6.3.5.5). Catalysed by carbamoyl-phosphate synthase large subunit: carB (DYI95_010175); carbamoyl-phosphate synthase small subunit: DYI95_010180.
(3) Carbamoyl phosphate <=> L-Citrulline. Carbamoyl phosphate + L-Ornithine <=> Orthophosphate + L-Citrulline (R01398, EC 2.1.3.3). Catalysed by ornithine carbamoyltransferase: argF (DYI95_002435).
(4) L-Citrulline <=> N-(L-Arginino)succinate. Reaction R01954. No gene is listed for this step.
(5) N-(L-Arginino)succinate <=> L-Arginine. N-(L-Arginino)succinate <=> Fumarate + L-Arginine (R01086, EC 4.3.2.1). Catalysed by argininosuccinate lyase: argH (DYI95_002450).
(6) L-Arginine <=> CO2 + Ammonia. Reaction R13308. No gene is listed for this step.

Phenylalanine biosynthesis, chorismate => phenylpyruvate => phenylalanine (module M00024, partly present)
(1) Chorismate <=> Prephenate (R01715, EC 5.4.99.5). Catalysed by chorismate mutase: aroH (DYI95_000935).
(2) Prephenate <=> Phenylpyruvate. Prephenate <=> Phenylpyruvate + H2O + CO2 (R01373, EC 4.2.1.51). Catalysed by prephenate dehydratase: DYI95_008835.
(3) Phenylpyruvate <=> L-Phenylalanine. L-Phenylalanine + 2-Oxoglutarate <=> Phenylpyruvate + L-Glutamate (R00694, EC 2.6.1.1). Catalysed by aspartate aminotransferase: DYI95_001560.

C10-C20 isoprenoid biosynthesis, bacteria (module M00364, partly present)
(1) Dimethylallyl diphosphate + Isopentenyl diphosphate <=> Geranyl diphosphate. Dimethylallyl diphosphate + Isopentenyl diphosphate <=> Diphosphate + Geranyl diphosphate (R01658, EC 2.5.1.1). Catalysed by geranylgeranyl diphosphate synthase, type II: DYI95_005820.
(2) Geranyl diphosphate + Isopentenyl diphosphate <=> trans,trans-Farnesyl diphosphate. Geranyl diphosphate + Isopentenyl diphosphate <=> Diphosphate + trans,trans-Farnesyl diphosphate (R02003, EC 2.5.1.10). Catalysed by geranylgeranyl diphosphate synthase, type II: DYI95_005820.
(3) trans,trans-Farnesyl diphosphate + Isopentenyl diphosphate <=> Geranylgeranyl diphosphate. trans,trans-Farnesyl diphosphate + Isopentenyl diphosphate <=> Diphosphate + Geranylgeranyl diphosphate (R02061, EC 2.5.1.29). Catalysed by geranylgeranyl diphosphate synthase, type II: DYI95_005820.

Further reactions
3-Oxo-OPC8-CoA <=> OPC6-CoA. OPC6-CoA + Acetyl-CoA <=> CoA + 3-Oxo-OPC8-CoA (R07891, EC 2.3.1.16). Catalysed by acetyl-CoA acyltransferase: DYI95_001730, DYI95_004475.
3-Oxo-OPC6-CoA <=> OPC4-CoA. OPC4-CoA + Acetyl-CoA <=> CoA + 3-Oxo-OPC6-CoA (R07895, EC 2.3.1.16). Catalysed by acetyl-CoA acyltransferase: DYI95_001730, DYI95_004475.
3-Oxo-OPC4-CoA <=> (+)-7-Isojasmonic acid CoA. (+)-7-Isojasmonic acid CoA + Acetyl-CoA <=> CoA + 3-Oxo-OPC4-CoA (R07899, EC 2.3.1.16). Catalysed by acetyl-CoA acyltransferase: DYI95_001730, DYI95_004475.
Acetyl-CoA <=> Acetoacetyl-CoA. 2 Acetyl-CoA <=> CoA + Acetoacetyl-CoA (R00238, EC 2.3.1.16, 2.3.1.9). Catalysed by acetyl-CoA C-acetyltransferase: DYI95_001205, DYI95_009140; acetyl-CoA acyltransferase: DYI95_001730, DYI95_004475.
Glycolate + Oxygen <=> Glyoxylate + Hydrogen peroxide (R00475, EC 1.1.3.15). Catalysed by glycolate dehydrogenase FAD-linked subunit: DYI95_006980; glycolate dehydrogenase FAD-binding subunit: DYI95_006975; glycolate dehydrogenase iron-sulfur subunit: DYI95_006970.
Glyoxylate + L-Glutamate <=> 2-Oxoglutarate + Glycine. Glycine + 2-Oxoglutarate <=> Glyoxylate + L-Glutamate (R00372, EC 2.6.1.44). Catalysed by alanine-glyoxylate transaminase / (R)-3-amino-2-methylpropionate-pyruvate transaminase: DYI95_008985.
Glycine <=> L-Serine. 5,10-Methylenetetrahydrofolate + Glycine + H2O <=> Tetrahydrofolate + L-Serine (R00945, EC 2.1.2.1). Catalysed by glycine hydroxymethyltransferase: DYI95_003730.
Hydroxypyruvate <=> D-Glycerate. D-Glycerate + NAD+ <=> Hydroxypyruvate + NADH + H+ (R01388, EC 1.1.1.26). Catalysed by glyoxylate reductase: DYI95_000955.
Glycine <=> Ammonia. Glycine + Tetrahydrofolate + NAD+ <=> 5,10-Methylenetetrahydrofolate + Ammonia + CO2 + NADH + H+ (R01221, EC 1.4.1.27). Catalysed by glycine cleavage system P protein (glycine dehydrogenase) subunit 1: DYI95_005925; glycine cleavage system P protein (glycine dehydrogenase) subunit 2: DYI95_005920; dihydrolipoyl dehydrogenase: DYI95_008275; glycine cleavage system T protein (aminomethyltransferase): gcvT (DYI95_005935); glycine cleavage system H protein: gcvH (DYI95_005930).
2-Methoxy-6-all-trans-polyprenyl-1,4-benzoquinol <=> 5-Methoxy-2-methyl-3-(all-trans-polyprenyl)benzene-1,4-diol. S-Adenosyl-L-methionine + 2-Methoxy-6-all-trans-polyprenyl-1,4-benzoquinol <=> S-Adenosyl-L-homocysteine + 5-Methoxy-2-methyl-3-(all-trans-polyprenyl)benzene-1,4-diol (R09737, EC 2.1.1.201). Catalysed by demethylmenaquinone methyltransferase / 2-methoxy-6-polyprenyl-1,4-benzoquinol methylase: DYI95_006290.
D-Fructose 6-phosphate <=> D-Mannose 6-phosphate. D-Mannose 6-phosphate <=> D-Fructose 6-phosphate (R00772, EC 5.3.1.8). Catalysed by glucose/mannose-6-phosphate isomerase: DYI95_001950.
D-Mannose 1-phosphate <=> GDP-mannose. GTP + D-Mannose 1-phosphate <=> Diphosphate + GDP-mannose (R00885, EC 2.7.7.13). Catalysed by mannose-1-phosphate guanylyltransferase: DYI95_003235.
Uroporphyrinogen III <=> Precorrin 2. 2 S-Adenosyl-L-methionine + Uroporphyrinogen III <=> 2 S-Adenosyl-L-homocysteine + Precorrin 2 (R03194, EC 2.1.1.107). Catalysed by uroporphyrinogen III methyltransferase / synthase: DYI95_006270.
Anthraniloyl-CoA <=> 2-Methylquinolin-4-ol. Anthraniloyl-CoA + 2 Malonyl-CoA <=> 2-Methylquinolin-4-ol + 3 CO2 + 3 CoA (R12049, EC 2.3.1.-). Catalysed by acyl carrier protein: acpP (DYI95_004720).
